A KEGG organism pathway
Organism: Enterobacter sp. HK169 (Prokaryotes > Bacteria > Enterobacteria > Enterobacter)
Projected from a reference pathway through KEGG orthologs, so not all of it need apply to this organism.
Only part of this genome's gene assignments is listed here.

Reactions:
  UDP-glucose => UDP-glucuronate. UDP-glucose + H2O + 2 NAD+ <=> UDP-glucuronate + 2 NADH + 2 H+ (R00286, EC 1.1.1.22). Catalysed by UDPglucose 6-dehydrogenase: ugd (EnteroDNA1_01282).
  Ascorbate => L-Ascorbate 6-phosphate. Protein N(pi)-phospho-L-histidine + Ascorbate <=> Protein histidine + L-Ascorbate 6-phosphate (R07671, EC 2.7.1.194). Catalysed by ascorbate PTS system EIIC component: ulaA (EnteroDNA1_01481).
  L-Ribulose 5-phosphate <=> D-Xylulose 5-phosphate (R05850, EC 5.1.3.4). Catalysed by L-ribulose-5-phosphate 4-epimerase: araD (EnteroDNA1_03462).
  5-Dehydro-4-deoxy-D-glucarate <=> 2-Hydroxy-3-oxopropanoate + Pyruvate. 5-Dehydro-4-deoxy-D-glucarate <=> Pyruvate + 2-Hydroxy-3-oxopropanoate (R02754, EC 4.1.2.20). Catalysed by 2-dehydro-3-deoxyglucarate aldolase: garL (EnteroDNA1_02222).
  2-Hydroxy-3-oxopropanoate + Pyruvate <=> 2-Dehydro-3-deoxy-D-glucarate (R03277, EC 4.1.2.20). Catalysed by 2-dehydro-3-deoxyglucarate aldolase: garL.
  D-Galactarate <=> 5-Dehydro-4-deoxy-D-glucarate. D-Galactarate <=> 5-Dehydro-4-deoxy-D-glucarate + H2O (R05608, EC 4.2.1.42). Catalysed by galactarate dehydratase: garD (EnteroDNA1_02223).

The pathway described above: Ascorbate and aldarate metabolism - Enterobacter sp. HK169
KEGG pathway enhk00053
Class: Metabolism > Carbohydrate metabolism

Modules complete in this genome:
  UDP-GlcA/GalA biosynthesis, UDP-Glc => UDP-GlcA => UDP-GalA (M00999)
